860.14 (emmamglass/ProbioticsAndWomensHealth): Exchange and demand reactions
Organism: Fusobacterium periodonticum
52 reactions.

Boundary reactions, extracellular, both ways: Phosphate; Fe2+; L-Leucine; K+; Folate; Riboflavin; Adenosine; Na+; Co2+; Mg; Ca2+; L-Valine; Nitrate; L-Tryptophan; Nicotinamide; PAN; Trithionate; Mn2+; L-Proline; Sulfate; Deoxyadenosine; Pyridoxol; L-Histidine; L-Methionine; Citrulline; Thiamin; N2; Deoxycytidine; BIOT; Nitrite; Deoxyuridine; L-Tyrosine; Cl-; L-Phenylalanine; H+; Menaquinol 8; H2O; Glucose-1-phosphate; L-Alanine; L-Arginine; L-Asparagine; L-Aspartate; L-Cysteine; L-Glutamine; L-Glutamate; Glycine; L-Isoleucine; L-Lysine; L-Serine; L-Threonine; D-Glucose.
Boundary reactions, cytosol, leaves the system: Biomass.